One subsystem of AGORA2 Escherichia coli KTE3, a genome-scale metabolic model of Escherichia coli KTE3, version 2.01: 20 reactions and 40 genes.

- 2-Hydroxy-3-oxoadipate + CO2 <-> 2-Oxoglutarate + glyoxylate + H+ in the cytosol. 2-Hydroxy-3-oxoadipate glyoxylate-lyase (carboxylating), encoded by WAU_RS09675.
- 2 glyoxylate + H+ -> 2-Hydroxy-3-oxopropanoate + CO2 in the cytosol. glyoxalate carboligase (EC 4.1.1.47), encoded by WAU_RS18190 or WP_001331491.1. MetaNetX MNXR2736.
- 3-hydroxypyruvate <-> 2-Hydroxy-3-oxopropanoate in the cytosol. hydroxypyruvate isomerase (EC 5.3.1.22), encoded by WP_000943566.1 or WAU_RS07485 or WAU_RS18185. MetaNetX MNXR3014.
- 2-Hydroxy-3-oxopropanoate + H+ + NADH -> D-glycerate + NAD+ in the cytosol. tartronate semialdehyde reductase irreversible, encoded by (WAU_RS18180 or WAU_RS04920 or WP_001363040.1 or WP_000765828.1) or (WAU_RS04920 or WAU_RS18180 or WP_000765828.1 or WP_001363040.1).
- ATP + D-glycerate -> D-Glycerate 2-phosphate + ADP + H+ in the cytosol. Glycerate Kinase (EC 2.7.1.165, 2.7.1.31), encoded by WP_001296097.1 or WAU_RS08885 or WAU_RS12800. KEGG R08572; MetaNetX MNXR100329.
- 2-Hydroxy-3-oxopropanoate + H+ + NADPH <-> D-glycerate + NADP+ in the cytosol. tartronate semialdehyde reductase, NADP (EC 1.1.1.60), encoded by (WP_001363040.1 or WP_000765828.1 or WAU_RS04920 or WAU_RS18180) or (WP_000765828.1 or WP_001363040.1 or WAU_RS04920 or WAU_RS18180). MetaNetX MNXR6034.
- glyoxylate + H2O + NAD+ -> 2 H+ + NADH + oxalate(2-) in the cytosol. Glyoxylate Oxidase, encoded by WP_000997839.1 or WP_000183978.1 or WP_000115979.1 or WP_000153502.1. MetaNetX MNXR100304.
- CoA + H+ + L-malate <-> Acetyl-CoA + glyoxylate + H2O in the cytosol. Glyoxylate synthase, reversible (EC 2.3.3.9), encoded by 1169316.3.122_44.peg or 1169316.3.3905_45.peg. MetaNetX MNXR3388.
- Formate + NAD+ -> CO2 + NADH in the cytosol. Formate Dehydrogenase (EC 1.2.1.2), encoded by WAU_RS13375 or (WAU_RS13390 or WAU_RS13385) or WAU_RS13380 or WAU_RS13280 or (WAU_RS01065 or WAU_RS01070) or WAU_RS01080 or WAU_RS01075 or WAU_RS01060. Rhea 15988; KEGG R00519; MetaNetX MNXR99475.
- glycolaldehyde + H2O + NAD+ <-> glycolate + 2 H+ + NADH in the cytosol. Glycolaldehyde dehydrogenase (EC 1.2.1.21), encoded by WAU_RS13625. MetaNetX MNXR2565.
- glycolate + O2 -> glyoxylate + Hydrogen peroxide in the cytosol. Glycolate oxidase (EC 1.1.3.15), encoded by unknown gene and WAU_RS05675. Rhea 25314; KEGG R00475; MetaNetX MNXR100338.
- glycolate + Ubiquinone-8 -> glyoxylate + Ubiquinol-8 in the cytosol. Glycolate oxidase (EC 1.1.3.15), encoded by WAU_RS05680 and WAU_RS05675 and WAU_RS05685. MetaNetX MNXR55600.
- glycolate + Menaquinone 8 -> glyoxylate + Menaquinol 8 in the cytosol. Glycolate oxidase (EC 1.1.3.15), encoded by WAU_RS05675 and WAU_RS05685 and WAU_RS05680. MetaNetX MNXR69173.
- 2-Demethylmenaquinone 8 + glycolate -> 2-Demethylmenaquinol 8 + glyoxylate in the cytosol. Glycolate oxidase (EC 1.1.3.15), encoded by WAU_RS05685 and WAU_RS05675 and WAU_RS05680. MetaNetX MNXR69174.
- H+ + (S)-lactaldehyde + NADH <-> (S)-propane-1,2-diol + NAD+ in the cytosol. lacaldehyde reductase (S-propane-1,2-diol forming) (EC 1.1.1.77), encoded by (WAU_RS07200 or WP_001363011.1) or (WAU_RS07200 or WP_001363011.1). Rhea 15936; KEGG R02258; MetaNetX MNXR95714.
- 2-phosphonatoglycolate(3-) + H2O -> glycolate + phosphate in the cytosol. Phosphoglycolate Phosphatase (EC 3.1.3.18), encoded by WAU_RS03710 or WP_001031712.1. MetaNetX MNXR4193.
- H+ + L-tartrate -> CO2 + D-glycerate in the cytosol. (R,R)-tartrate carboxy-lyase (D-glycerate-forming), irreversible, encoded by WAU_RS0125165 and WAU_RS0125165.
- L-tartrate -> H2O + Oxaloacetate in the cytosol. L(+)-tartrate dehydratase (EC 4.2.1.32), encoded by WAU_RS05180 or WAU_RS05185. MetaNetX MNXR8544.
- NAD+ + L-tartrate <-> H+ + NADH + Oxaloglycolate in the cytosol. tartrate dehydrogenase (EC 1.1.1.93), encoded by (WAU_RS0125165 and WAU_RS0125165) or WAU_RS0125165. MetaNetX MNXR93883.
- NAD+ + meso-Tartrate <-> H+ + NADH + Oxaloglycolate in the cytosol. meso-Tartaric acid:NAD+ oxidoreductase (EC 1.1.1.93), encoded by (WAU_RS0125165 and WAU_RS0125165) or WAU_RS0125165. MetaNetX MNXR7120.

Subsystem: Glyoxylate and dicarboxylate metabolism